One subsystem of Shewanella_sediminis_HAW-EB3_SEED_model (yw595/SEED), a genome-scale metabolic model of Shewanella sediminis: 3 reactions and 4 genes.

reaction | equation | compartment | EC | gene rule | PMID
glycine:lipoylprotein oxidoreductase (decarboxylating and | Glycine + H+ + Lipoylprotein => CO2 + S-Aminomethyldihydrolipoylprotein | cytosol | 1.4.4.2 | peg.3261 | -
S-aminomethyldihydrolipoylprotein:(6S)-tetrahydrofolate | Tetrahydrofolate + S-Aminomethyldihydrolipoylprotein => NH3 + 5-10-Methylenetetrahydrofolate + Dihydrolipolprotein | cytosol | 2.1.2.10 | peg.3262 and peg.3263 | -
dihydrolipoylprotein:NAD+ oxidoreductase | NADH + H+ + Lipoylprotein => NAD + Dihydrolipolprotein | cytosol | 1.8.1.4 | (peg.3261 and peg.3262) or (peg.384) | -

Subsystem: Glycine cleavage system